Genome-scale model of Yarrowia lipolytica W29 (yhong075-sketch/iyali26_gem): Porphyrin and chlorophyll metabolism
Organism: Yarrowia lipolytica
13 reactions and 14 genes.

1. 5-aminolevulinate synthase (R61), EC 2.3.1.37
   L-glycine + succinyl-CoA => CO2 + CoA + 5-aminolevulinate  (mitochondria)
   Genes: COBRAProtein62

2. porphobilinogen synthase (R667), EC 4.2.1.24
   2 5-aminolevulinate => 2 H2O + porphobilinogen  (cytoplasm)
   Genes: YALI1_F27686g

3. hydroxymethylbilane synthase (R409), EC 2.5.1.61
   H2O + 4 porphobilinogen => 4 ammonium + preuroporphyrinogen + 8 H+_p+1  (cytoplasm)
   Genes: COBRAProtein436

4. coproporphyrinogen oxidase (O2 required) (R240), EC 1.3.3.3
   4 H+_p+1 + oxygen + coproporphyrinogen III => 2 H2O + 2 CO2 + protoporphyrinogen  (cytoplasm)
   Genes: YALI1_E35410g

5. sirohydrochlorin dehydrogenase (R726), EC 1.3.1.76
   NAD + precorrin-2 + 7 H+_p+1 => NADH + sirohydrochlorin  (cytoplasm)
   Genes: COBRAProtein621

6. sirohydrochlorin ferrochetalase (R727), EC 4.99.1.4
   sirohydrochlorin + iron_Fe => 3 H+_p+1 + siroheme  (cytoplasm)
   Genes: COBRAProtein621

7. uroporphyrinogen-III synthase (R792), EC 4.2.1.75
   preuroporphyrinogen + 8 H+_p+1 => H2O + uroporphyrinogen III  (cytoplasm)
   Genes: YALI1_F13039g

8. uroporphyrinogen decarboxylase (uroporphyrinogen III) (R790), EC 4.1.1.37
   uroporphyrinogen III => 4 H+_p+1 + 4 CO2 + coproporphyrinogen III  (cytoplasm)
   Genes: YALI1_C02391g

9. uroporphyrinogen methyltransferase (R791), EC 2.1.1.107
   2 S-adenosyl-L-methionine + uroporphyrinogen III => 9 H+_p+1 + 2 S-adenosyl-L-homocysteine + precorrin-2  (cytoplasm)
   Genes: COBRAProtein660

10. protoporphyrinogen oxidase (R674), EC 1.3.3.4
   3 oxygen + 2 protoporphyrinogen => 6 H2O + 2 protoporphyrin  (mitochondria)
   Genes: YALI1_D30196g

11. ferrochelatase (R302), EC 4.99.1.1, 4.98.1.1
   iron_Fe + protoporphyrin => 2 H+_p+1 + ferroheme b  (mitochondria)
   Genes: YALI1_F25924g

12. Heme O synthase (R384), EC 2.5.1.-, 2.5.1.141
   H2O + ferroheme b + farnesyl diphosphate + 5 H+_p+1 => diphosphate + heme o  (mitochondria)
   Genes: COBRAProtein413

13. heme O monooxygenase (R383), EC 1.18.1.6
   NADH + oxygen + heme o => H2O + NAD + heme a + 2 H+_p+1  (mitochondria)
   Genes: YALI1_B19490g and YALI1_F32002g and YALI1_B03314g